SRR9219852.asm1 (Gibbons-Lab/2021_microbiome_course_data): Nicotinate and nicotinamide metabolism
Organism: an organism or community that the file does not name
3 reactions and 2 genes.
The model file names no subsystems; reactions are grouped by the subsystem or pathway that their identifiers have in BiGG, VMH, KEGG or MetaCyc, so a group may be only a fragment of its pathway.

1. L-aspartate oxidase (ASPO2), EC 1.4.1.21
   L-Aspartate + NAD+ → 2 H+ + Iminoaspartate + NADH  (cytosol)
   Genes: k141_92_312
   Rhea 42440, 42441; KEGG R07410; MetaNetX MNXR96089

2. L-aspartate oxidase (ASPO2y), EC 1.4.1.21
   L-Aspartate + NADP+ → 2 H+ + Iminoaspartate + NADPH  (cytosol)
   Genes: k141_92_312
   Rhea 42444, 42445; KEGG R07407; MetaNetX MNXR96090

3. NAPRTase (rev) (NAPRT), EC 2.4.2.11
   H+ + Nicotinate + 5-Phospho-alpha-D-ribose 1-diphosphate ⇌ Nicotinate D-ribonucleotide + Diphosphate  (cytosol)
   Genes: k141_83_64
   Rhea 13393, 13394; MetaNetX MNXR101910

Genes: k141_92_312, k141_83_64